blankName (saracardoso/Metabolic_Models): Beta-alanine metabolism
Organism: Homo sapiens
13 reactions and 19 genes.

1. MAR04078, EC 1.5.3.17
   H2O + O2 + spermine => 3-amino-propanal + H2O2 + spermidine  (cytosol)
   Genes: SMOX Closed in the default model.

2. MAR04079, EC 1.2.1.3
   3-amino-propanal + H2O + NADP+ => beta-alanine + 2 H+ + NADPH  (cytosol)
   Genes: ALDH3A2 or ALDH2 or ALDH1B1 or ALDH9A1 or ALDH7A1 Closed in the default model.

3. MAR04425, EC 6.3.2.11
   ATP + beta-alanine + histidine => AMP + carnosine + H+ + PPi  (cytosol)
   Genes: CARNS1
   Evidence: PMID 448355, 487087

4. MAR04427, EC 3.4.13.3, 3.4.13.20
   carnosine + H2O => beta-alanine + histidine  (cytosol)
   Genes: CNDP2 or CNDP1
   Evidence: PMID 2334521, 4026801 Closed in the default model.

5. MAR07993, EC 1.2.1.3
   3-amino-propanal + H2O + NAD+ => beta-alanine + 2 H+ + NADH  (cytosol)
   Genes: ALDH3A2 or ALDH2 or ALDH1B1 or ALDH9A1 or ALDH7A1 Closed in the default model.

6. MAR07991
   H2O + O2 + spermidine => 1,3-diaminopropane + 4-aminobutanal + H2O2  (cytosol)

7. MAR07992, EC 1.4.3.6, 1.4.3.21, 1.4.3.22
   1,3-diaminopropane + H2O + O2 => 3-amino-propanal + H+ + H2O2 + NH3  (cytosol)
   Genes: AOC1 or AOC3 or AOC2 Closed in the default model.

8. 1, 3-Diaminopropane:Oxygen Oxidoreductase (Deaminating), EC 1.4.3.6
   1,3-diaminopropane + H2O + O2 => 3-amino-propanal + H2O2 + NH4+  (cytosol)
   Genes: AOC1 or AOC3 or AOC2
   Evidence: PMID 15035803, 8920635, 9653080 Closed in the default model.

9. MAR04689
   4-aminobutanal + H2O + NAD+ => 4-aminobutyrate + 2 H+ + NADH  (cytosol)
   Genes: ALDH9A1

10. MAR04174, EC 4.1.1.11, 4.1.1.15
   aspartate + H+ => beta-alanine + CO2  (cytosol)
   Genes: GAD1 or GAD2
   Evidence: PMID 10411630, 12887686, 1516767, 2878977, 6387051, 6707648 Closed in the default model.

11. MAR04330, EC 2.6.1.55, 2.6.1.19
   3-oxopropanoate + glutamate <=> AKG + beta-alanine  (mitochondria)
   Genes: ABAT
   Evidence: PMID 10447691, 23842, 3113494, 3132542, 4154214, 4719123, 7851425

12. MAR04347, EC 3.5.1.6
   3-ureidopropionate + H+ + H2O => beta-alanine + CO2 + NH3  (cytosol)
   Genes: UPB1
   Evidence: PMID 10542323, 15638804, 3678231

13. MAR04735, EC 4.2.1.17
   acrylyl-CoA + H2O <=> 3-hydroxypropionyl-CoA  (mitochondria)
   Genes: HADHA and EHHADH and ECHS1
   Evidence: PMID 10671535

Genes: SMOX, ALDH3A2, ALDH2, ALDH1B1, ALDH9A1, ALDH7A1, GAD1, GAD2, ABAT, UPB1, CARNS1, CNDP2, CNDP1, HADHA, EHHADH, ECHS1, AOC1, AOC3, AOC2